Inositol phosphate metabolism in Escherichia coli O55:H7 str. CB9615
Subsystem of Escherichia_45 (cgj-tang/MAMBO_MCMC_run), a genome-scale metabolic model of Escherichia coli O55:H7 str. CB9615. It holds 6 reactions and 4 genes.
The model file names no subsystems; reactions are grouped by the subsystem or pathway that their identifiers have in BiGG, VMH, KEGG or MetaCyc, so a group may be only a fragment of its pathway.

reaction | equation | compartment | EC | gene rule | PMID
rxn00881_c0: 1D myo Inositol 1 phosphate phosphohydrolase | H2O + Inositol 1-phosphate → Phosphate + L-Inositol | cytosol_0 | 3.1.3.25 | fig|701177.3.peg.3096 | -
rxn07230_c0: 1-phosphatidyl-1D-myo-inositol-3,4-bisphosphate 4-phosphohydrolase | H2O + 1-Phosphatidyl-1D-myo-inositol 3,4-bisphosphate ⇌ Phosphate + H+ + 1-Phosphatidyl-1D-myo-inositol 3-phosphate | cytosol_0 | 3.1.3.66 | fig|701177.3.peg.5047 | -
rxn03035_c0: D-myo-Inositol-3,4-bisphosphate 4-phosphohydrolase | H2O + Inositol 3,4-bisphosphate ⇌ Phosphate + 2 H+ + Inositol 3-phosphate | cytosol_0 | 3.1.3.66 | fig|701177.3.peg.5047 | -
rxn02418_c0: myo inositol hexakisphosphate 4 phosphohydrolase | H2O + Phytate ⇌ Phosphate + H+ + Inositol 1,2,3,5,6-pentakisphosphate | cytosol_0 | 3.1.3.26, 3.1.3.62 | fig|701177.3.peg.5264 | -
rxn00882_c0: 1D myo Inositol 4 phosphate phosphohydrolase | H2O + Inositol 4-phosphate → Phosphate + L-Inositol | cytosol_0 | 3.1.3.25 | fig|701177.3.peg.3096 | -
rxn02460_c0: ATP:1D-myo-inositol-1,4,5-trisphosphate 3-phosphotransferase | ATP + Ins(1,4,5)P3 ⇌ ADP + Inositol 1,3,4,5-tetrakisphosphate | cytosol_0 | 2.7.1.127 | fig|701177.3.peg.1134 | -

Genes: fig|701177.3.peg.3096, fig|701177.3.peg.5047, fig|701177.3.peg.5264, fig|701177.3.peg.1134